# Glycerophospholipid metabolism - Pseudomonas sp. VLB120
KEGG pathway psv00564
Organism: Pseudomonas sp. VLB120 (Prokaryotes > Bacteria > other Gammaproteobacteria > Pseudomonas)
Projected from a reference pathway through KEGG orthologs, so not all of it need apply to this organism.
Only part of this genome's gene assignments is listed here.
Class: Metabolism > Lipid metabolism

[Phosphatidylethanolamine (PE) biosynthesis, PA => PS => PE (module M00093, complete in this genome)]
(1) Phosphatidate => CDP-diacylglycerol. CTP + Phosphatidate <=> Diphosphate + CDP-diacylglycerol (R01799, EC 2.7.7.41). Catalysed by phosphatidate cytidylyltransferase: PVLB_03780, PVLB_19460.
(2) CDP-diacylglycerol => Phosphatidylserine. CDP-diacylglycerol + L-Serine <=> CMP + Phosphatidylserine (R01800, EC 2.7.8.8). Catalysed by CDP-diacylglycerol---serine O-phosphatidyltransferase: pssA (PVLB_11015); CDP-diacylglycerol---serine O-phosphatidyltransferase: PVLB_03710.
(3) Phosphatidylserine => Phosphatidylethanolamine. Phosphatidylserine <=> Phosphatidylethanolamine + CO2 (R02055, EC 4.1.1.65). Catalysed by phosphatidylserine decarboxylase: psd (PVLB_02655).

[Further reactions]
- 1,2-Diacyl-sn-glycerol => Phosphatidate. ATP + 1,2-Diacyl-sn-glycerol <=> ADP + Phosphatidate (R02240, EC 2.7.1.107). Catalysed by diacylglycerol kinase (ATP): PVLB_19275.
- sn-Glycero-3-phosphocholine => sn-Glycerol 3-phosphate + Choline. sn-Glycero-3-phosphocholine + H2O <=> Choline + sn-Glycerol 3-phosphate (R01030, EC 3.1.4.46). Catalysed by glycerophosphoryl diester phosphodiesterase: PVLB_07975.
- sn-Glycerol 3-phosphate <=> Glycerone phosphate. sn-Glycerol 3-phosphate + NAD+ <=> Glycerone phosphate + NADH + H+ (R00842, EC 1.1.1.94). Catalysed by glycerol-3-phosphate dehydrogenase (NAD(P)+): gpsA (PVLB_16200).
- 1-Acyl-sn-glycerol 3-phosphate => Phosphatidate. Phosphatidate + CoA <=> 1-Acyl-sn-glycerol 3-phosphate + Acyl-CoA (R02241, EC 2.3.1.51). Catalysed by 1-acyl-sn-glycerol-3-phosphate acyltransferase: PVLB_00390, PVLB_06860.
- sn-Glycerol 3-phosphate <=> Glycerone phosphate. sn-Glycerol 3-phosphate + NADP+ <=> Glycerone phosphate + NADPH + H+ (R00844, EC 1.1.1.94). Catalysed by glycerol-3-phosphate dehydrogenase (NAD(P)+): gpsA.
- sn-Glycerol 3-phosphate <=> Glycerone phosphate. sn-Glycerol 3-phosphate + FAD <=> Glycerone phosphate + FADH2 (R00848, EC 1.1.5.3). Catalysed by glycerol-3-phosphate dehydrogenase: glpD (PVLB_05360).
- sn-Glycerol 3-phosphate => 1-Acyl-sn-glycerol 3-phosphate. sn-Glycerol 3-phosphate + Acyl-CoA <=> 1-Acyl-sn-glycerol 3-phosphate + CoA (R00851, EC 2.3.1.15). Catalysed by glycerol-3-phosphate O-acyltransferase: PVLB_19560.
- sn-Glycerol 3-phosphate => 1-Acyl-sn-glycerol 3-phosphate. Acyl phosphate + sn-Glycerol 3-phosphate <=> 1-Acyl-sn-glycerol 3-phosphate + Orthophosphate (R12241, EC 2.3.1.275). Catalysed by acyl phosphate:glycerol-3-phosphate acyltransferase: PVLB_23250.
- Ethanolamine <=> Acetaldehyde. Ethanolamine <=> Acetaldehyde + Ammonia (R00749, EC 4.3.1.7). Catalysed by ethanolamine ammonia-lyase large subunit: PVLB_22400; ethanolamine ammonia-lyase small subunit: PVLB_22405.
- sn-Glycero-3-phosphoethanolamine => Ethanolamine + sn-Glycerol 3-phosphate. sn-Glycero-3-phosphoethanolamine + H2O <=> Ethanolamine + sn-Glycerol 3-phosphate (R01470, EC 3.1.4.46). Catalysed by glycerophosphoryl diester phosphodiesterase: PVLB_07975.
- CDP-diacylglycerol => Phosphatidylglycerophosphate. CDP-diacylglycerol + sn-Glycerol 3-phosphate <=> CMP + Phosphatidylglycerophosphate (R01801, EC 2.7.8.5). Catalysed by CDP-diacylglycerol---glycerol-3-phosphate 3-phosphatidyltransferase: PVLB_15455.
- Phosphatidylglycerophosphate => Phosphatidylglycerol. Phosphatidylglycerophosphate + H2O <=> Phosphatidylglycerol + Orthophosphate (R02029, EC 3.1.3.27). Catalysed by phosphatidylglycerophosphatase A: PVLB_22605.

[Other genes on the map]
- PVLB_01420: hypothetical protein [K21830; EC 3.1.3.75]

[Modules complete in this genome]
- Phosphatidylethanolamine (PE) biosynthesis, PA => PS => PE (M00093)
